Glutamicibacter_sp_S1_bc1_testmultiplegenomes (TheMEMOLab/SalmonMicrobialGenomeAtlas_SMGA): genome-scale metabolic model of an organism or community that the file does not name
File Glutamicibacter_sp_S1_bc1_testmultiplegenomes.mat in the GitHub repository TheMEMOLab/SalmonMicrobialGenomeAtlas_SMGA.

The model has 1295 reactions, 1146 metabolites and 1010 genes. Metabolites by compartment: cytosol 1006, extracellular space 140.
The model file names no subsystems; reactions are grouped by the subsystem or pathway that their identifiers have in BiGG, VMH, KEGG or MetaCyc, so a group may be only a fragment of its pathway.

Subsystems (reactions, genes):
- Reactions with no subsystem: 215, 238
- Transport: 158, 160
- Exchange/demand reaction: 137, 0
- Purine metabolism: 76, 66
- Pyrimidine metabolism: 43, 36
- Glycine, serine and threonine metabolism: 29, 53
- Arginine and proline metabolism: 26, 44
- Phenylalanine, tyrosine and tryptophan biosynthesis: 20, 21
- Fatty acid biosynthesis: 20, 15
- Cysteine and methionine metabolism: 19, 19
- Lipopolysaccharide biosynthesis: 18, 2
- Glycolysis / Gluconeogenesis: 17, 39
- Porphyrin and chlorophyll metabolism: 17, 9
- Alanine, aspartate and glutamate metabolism: 17, 30
- Pentose and glucuronate interconversions: 17, 17
- Valine, leucine and isoleucine degradation: 17, 29
- Nicotinate and nicotinamide metabolism: 16, 15
- Ubiquinone and other terpenoid-quinone biosynthesis: 15, 12
- Histidine metabolism: 15, 26
- Lysine biosynthesis: 14, 13
- Terpenoid backbone biosynthesis: 14, 10
- Fatty acid elongation: 14, 15
- Pentose phosphate pathway: 13, 15
- Glyoxylate and dicarboxylate metabolism: 12, 18
- Pantothenate and CoA biosynthesis: 12, 10
- Fatty Acid Degradation: 12, 27
- Amino sugar and nucleotide sugar metabolism: 12, 10
- Benzoate degradation: 12, 20
- Citrate cycle (TCA cycle): 11, 14
- Folate biosynthesis: 11, 11
- Valine, leucine and isoleucine biosynthesis: 11, 12
- Riboflavin metabolism: 10, 8
- Phenylalanine metabolism: 10, 26
- Galactose metabolism: 10, 10
- Thiamine metabolism: 10, 8
- Fructose and mannose metabolism: 10, 8
- One carbon pool by folate: 10, 14
- Streptomycin biosynthesis: 8, 15
- Peptidoglycan biosynthesis: 8, 8
- Pyruvate metabolism: 6, 7
- Propanoate metabolism: 6, 15
- Methane metabolism: 6, 5
- Inositol phosphate metabolism: 6, 6
- Tyrosine metabolism: 6, 8
- molybdenum cofactor biosynthesis: 6, 8
- Exchange and demand reactions: 5, 0
- Starch and sucrose metabolism: 5, 7
- beta-Alanine metabolism: 5, 13
- Ascorbate and aldarate metabolism: 5, 4
- Tryptophan metabolism: 5, 3
- Glycerophospholipid metabolism: 5, 8
- Nitrogen metabolism: 4, 5
- Lysine degradation: 4, 3
- Glycerolipid metabolism: 4, 16
- biotin biosynthesis I: 4, 4
- D-Glutamine and D-glutamate metabolism: 3, 3
- Synthesis and degradation of ketone bodies: 3, 5
- superpathway of chorismate metabolism: 3, 3
- L-idonate degradation: 3, 2
- Carotenoid biosynthesis: 3, 1
- Aminobenzoate degradation: 3, 5
- Vitamin B6 metabolism: 3, 4
- D-Alanine metabolism: 2, 2
- Glutathione metabolism: 2, 7
- Carbon fixation in photosynthetic organisms: 2, 2
- Biotin metabolism: 2, 1
- Butanoate metabolism: 2, 9
- Sulfur metabolism: 2, 5
- catechol degradation to beta-ketoadipate: 2, 2
- adenosylcobalamin biosynthesis II (aerobic): 2, 2
- glycine betaine biosynthesis IV (from glycine): 2, 0
- long-chain fatty acid activation: 2, 8
- Lipoic acid metabolism: 2, 2
- Lipid A-core biosynthesis (E. coli K-12): 2, 0
- aerobic respiration I (cytochrome c): 2, 9
- thiazole biosynthesis II (aerobic bacteria): 2, 2
- bis(guanylyl molybdenum cofactor) biosynthesis: 2, 1
- (aminomethyl)phosphonate degradation: 1, 1
- iron reduction and absorption: 1, 0
- pyruvate fermentation to acetate and lactate I: 1, 7
- superoxide radicals degradation: 1, 1
- Carbon fixation pathways in prokaryotes: 1, 2
- Chloroalkane and chloroalkene degradation: 1, 1
- pentose phosphate pathway (oxidative branch) I: 1, 2
- trehalose biosynthesis I: 1, 1
- glycerol degradation V: 1, 1
- superpathway of (Kdo)2-lipid A biosynthesis: 1, 0
- Flavonoid biosynthesis: 1, 1
- sedoheptulose bisphosphate bypass: 1, 1
- Caprolactam degradation: 1, 1
- L-lysine biosynthesis I: 1, 1
- L-valine degradation I: 1, 1
- phenylmercury acetate degradation: 1, 1
- Biosynthesis of siderophore group nonribosomal peptides: 1, 1
- Cyanoamino acid metabolism: 1, 1
- Styrene degradation: 1, 1
- formaldehyde oxidation II (glutathione-dependent): 1, 1
- ophiobolin F biosynthesis: 1, 1
- 1,3-propanediol biosynthesis (engineered): 1, 1
- glycerol degradation I: 1, 1
- S-adenosyl-L-methionine cycle I: 1, 1
- Geraniol degradation: 1, 1
- 9-decynoate biosynthesis: 1, 1
- enterobacterial common antigen biosynthesis: 1, 1
- ATP biosynthesis: 1, 9
- superpathway of histidine, purine, and pyrimidine biosynthesis: 1, 1
- sporopollenin precursors biosynthesis: 1, 2
- Biosynthesis of unsaturated fatty acids: 1, 2
- L-methionine salvage from L-homocysteine: 1, 1
- TCA cycle VII (acetate-producers): 1, 1
- pyruvate to cytochrome bo oxidase electron transfer: 1, 1
- heterolactic fermentation: 1, 2
- base-degraded thiamine salvage: 1, 1
- thiamine diphosphate biosynthesis I (E. coli): 1, 1
- lipoate biosynthesis and incorporation III (Bacillus): 1, 1
- L-lysine degradation VII: 1, 0
- 4-hydroxyphenylacetate degradation: 1, 1
- guanylyl molybdenum cofactor biosynthesis: 1, 1
- superpathway of fucose and rhamnose degradation: 1, 1
- L-lysine degradation V: 1, 1
- pyoverdine I biosynthesis: 1, 1
- methylerythritol phosphate pathway I: 1, 1
- methanogenesis from H2 and CO2: 1, 1

Biomass reaction GramNegativeBiomass auto biomass: 40.1102 ATP + 35.5403 H2O + 0.00280616 Thiamine diphosphate + 0.00280616 Riboflavin + 0.00280616 Nicotinamide adenine dinucleotide + 0.00280616 Fe2+ + 0.00280616 Iron (Fe3+) + 0.00280616 Nicotinamide adenine dinucleotide phosphate + 0.219088 L-Glutamate + 0.219088 L-Glutamine + 0.00280616 Coenzyme A + 0.0908319 UTP + 0.00280616 FMN + 0.00280616 Flavin adenine dinucleotide oxidized + 0.127801 L-Methionine + 0.00280616 S-Adenosyl-L-methionine + 0.179456 L-Serine + 0.427934 L-Alanine + 0.135407 GTP + 0.200831 L-Aspartate + 0.50987 Glycine + 0.00280616 UDP-N-acetyl-D-glucosamine + 0.285438 L-Lysine + 0.00280616 Reduced glutathione + 0.0841036 CTP + 0.00280616 Sulfate + 0.184355 L-Proline + 0.0472019 L-Tryptophan + 0.154519 L-Phenylalanine + 0.120677 L-Tyrosine + 0.211073 L-Threonine + 0.0761465 L-Cysteine + 0.00280616 5,6,7,8-Tetrahydrofolate + 0.00280616 10-Formyltetrahydrofolate + 0.00280616 Biotin + 0.246697 L-Arginine + 0.375389 L-Leucine + 0.0125268 DATP + 0.00280616 Putrescine + 0.0792636 L-Histidine + 0.352233 L-Valine + 0.00280616 5-Methyltetrahydrofolate + 0.019511 DGTP + 0.00280616 Spermidine + 0.0125268 DTTP + 0.241799 L-Isoleucine + 0.019511 DCTP + 0.00280616 Siroheme + 0.00280616 Adenosylcobalamin + 0.0250106 Undecaprenyl diphosphate + 0.00280616 Protoheme + 0.00280616 Pyridoxal 5'-phosphate + 0.00280616 Manganese + 0.00280616 Zinc + 0.00280616 Potassium + 0.00280616 ACP + 0.200831 L-Asparagine + 0.00280616 Calcium + 0.00280616 Copper + 0.00280616 Magnesium + 0.00280616 Chloride + 0.00280616 Co2+ + 0.00280616 Ubiquinone-8 + 0.00280616 Menaquinone 8 + 0.00280616 2-Demethylmenaquinone 8 + 0.0250106 Core oligosaccharide lipid A + 0.0311453 Phosphatidylglycerol (dioctadecanoyl, n-C18:0) + 0.0311453 Phosphatidylethanolamine (dioctadecanoyl, n-C18:0) + 0.0250106 PGP + 0.0311453 Cardiolipin (tetraoctadecanoyl, n-C18:0) + proteinsynth + dnarep + rnatrans => 40 H+ + 40 ADP + 39.9972 Phosphate + Biomass: total + 0.484594 Diphosphate + 0.00280616 5,6-Dimethylbenzimidazole + 0.00280616 Cobinamide + 0.00280616 Apoprotein + 0.0250106 PGPm1